Thiamine metabolism in Brachyspira pilosicoli B2904
Subsystem of AGORA2 Brachyspira pilosicoli B2904, a genome-scale metabolic model of Brachyspira pilosicoli B2904, version 2.01. It holds 8 reactions and 13 genes.

1. thiazole phosphate synthesis
   ATP + L-cysteine + 1-deoxy-D-xylulose 5-phosphate + L-tyrosine => 4-Hydroxy-benzyl alcohol + 4-Methyl-5-(2-phosphoethyl)-thiazole + L-alanine + AMP + CO2 + H2O + H+ + Diphosphate  (cytosol)
   Genes: unknown gene and (g.24488.CDS.1597 or g.24488.CDS.1190 or g.24488.CDS.2649) and unknown genes

2. thiamine-phosphate diphosphorylase, EC 2.5.1.3
   2-Methyl-4-amino-5-hydroxymethylpyrimidine diphosphate + 4-Methyl-5-(2-phosphoethyl)-thiazole + H+ => Diphosphate + Thiamin monophosphate  (cytosol)
   Genes: 1133568.3.peg.776

3. thiamine-phosphate kinase, EC 2.7.4.16
   ATP + Thiamin monophosphate => ADP + Thiamine diphosphate  (cytosol)
   Genes: g.24488.CDS.934 or g.24488.CDS.246

4. Thiamine-phosphate diphosphorylase
   2-Methyl-4-amino-5-hydroxymethylpyrimidine diphosphate + 4-Methyl-5-[2-(phosphonooxy)ethyl]-1,3-thiazole-2-carboxylate + 2 H+ <=> CO2 + Diphosphate + Thiamin monophosphate  (cytosol)
   Genes: 1133568.3.776_5.peg

5. thiaminase, EC 3.5.99.2
   H2O + Thiamin => 4-Amino-5-hydroxymethyl-2-methylpyrimidine + 4-Methyl-5-(2-hydroxyethyl)-thiazole + H+  (cytosol)
   Genes: g.24488.CDS.1249 or (g.24488.CDS.2334 or g.24488.CDS.1468)

6. hydroxymethylpyrimidine kinase (ATP), EC 2.7.1.49
   4-Amino-5-hydroxymethyl-2-methylpyrimidine + ATP => 4-Amino-2-methyl-5-phosphomethylpyrimidine + ADP + H+  (cytosol)
   Genes: 1133568.3.peg.2426

7. phosphomethylpyrimidine kinase, EC 2.7.4.7
   4-Amino-2-methyl-5-phosphomethylpyrimidine + ATP => 2-Methyl-4-amino-5-hydroxymethylpyrimidine diphosphate + ADP  (cytosol)
   Genes: 1133568.3.2426_18.peg

8. hydroxyethylthiazole kinase, EC 2.7.1.50
   4-Methyl-5-(2-hydroxyethyl)-thiazole + ATP => 4-Methyl-5-(2-phosphoethyl)-thiazole + ADP + H+  (cytosol)
   Genes: g.24488.CDS.1839

Genes: g.24488.CDS.1839, 1133568.3.peg.2426, 1133568.3.2426_18.peg, g.24488.CDS.1597, g.24488.CDS.1190, g.24488.CDS.2649, g.24488.CDS.1249, g.24488.CDS.2334, g.24488.CDS.1468, g.24488.CDS.934, g.24488.CDS.246, 1133568.3.peg.776, 1133568.3.776_5.peg